One subsystem of 16bestgem Thalassiosira pseudonana, a genome-scale metabolic model of Thalassiosira pseudonana: 6 reactions and 8 genes.

- thiamine + ATP → H+ + thiamine diphosphate + AMP in the cytosol. thiamin pyrophosphokinase, encoded by (THAPSDRAFT_262503) or (THAPSDRAFT_24671).
- H2O + thiamine → H+ + 5-(2-hydroxyethyl)-4-methylthiazole + 4-amino-2-methyl-5-pyrimidinemethanol in the cytosol. Thiamin hydrolase, encoded by (THAPSDRAFT_262963 and THAPSDRAFT_262964) or (THAPSDRAFT_10468) or (THAPSDRAFT_25019) or (THAPSDRAFT_4111).
- ATP + 4-amino-2-methyl-5-pyrimidinemethanol → H+ + ADP + 4-amino-2-methyl-5-(phosphooxymethyl)pyrimidine in the cytosol. ATP:4-amino-5-hydroxymethyl-2-methylpyrimidine 5-phosphotransferase, encoded by (THAPSDRAFT_262963 and THAPSDRAFT_262964) or (THAPSDRAFT_10468) or (THAPSDRAFT_4111).
- 4-amino-2-methyl-5-(phosphooxymethyl)pyrimidine + ATP → 4-amino-2-methyl-5-(diphosphooxymethyl)pyrimidine + ADP in the cytosol. probable thiamin biosynthetic enzyme, encoded by (THAPSDRAFT_262963 and THAPSDRAFT_262964) or (THAPSDRAFT_10468) or (THAPSDRAFT_4111).
- 4-methyl-5-(2-phosphooxyethyl)thiazole + 4-amino-2-methyl-5-(diphosphooxymethyl)pyrimidine + H+ → thiamine phosphate + diphosphate in the cytosol. thiaminephosphate pyrophosphorylase thiamine phosphate synthase, encoded by (THAPSDRAFT_262963 and THAPSDRAFT_262964) or (THAPSDRAFT_10468).
- ATP + 5-(2-hydroxyethyl)-4-methylthiazole → H+ + ADP + 4-methyl-5-(2-phosphooxyethyl)thiazole in the cytosol. ATP:4-methyl-5-(2-hydroxyethyl)-thiazole 2-phosphotransferase, encoded by THAPSDRAFT_31785.

Genes: THAPSDRAFT_262963, THAPSDRAFT_262964, THAPSDRAFT_10468, THAPSDRAFT_4111, THAPSDRAFT_262503, THAPSDRAFT_24671, THAPSDRAFT_25019, THAPSDRAFT_31785

Subsystem: thiamine salvage IV (yeast)